Cardiolipin Biosynthesis CL(18:3(6Z,9Z,12Z)/18:3(6Z,9Z,12Z)/20:1(11Z)/22:0) (SMP0082042, PW083058)

Organism: Arabidopsis thaliana
Category: Metabolite Pathway / Metabolic

Description:
Cardiolipin (CL) is an important component of the inner mitochondrial membrane, and it is essential for the optimal function of numerous enzymes that are involved in mitochondrial energy metabolism (Wikipedia). Cardiolipin biosynthesis occurs mainly in the mitochondria. All membrane-localized enzymes are coloured dark green in the image. First, dihydroxyacetone phosphate (or glycerone phosphate) from glycolysis is used by the chloroplastic enzyme glycerol-3-phosphate dehydrogenase [NAD(+)] to synthesize sn-glycerol 3-phosphate. Second, the mitochondrial enzyme glycerol-3-phosphate acyltransferase esterifies an acyl-group to the sn-1 position of sn-glycerol 3-phosphate to form 1-acyl-sn-glycerol 3-phosphate (lysophosphatidic acid or LPA). Third, the enzyme 1-acyl-sn-glycerol-3-phosphate acyltransferase converts LPA into phosphatidic acid (PA or 1,2-diacyl-sn-glycerol 3-phosphate) by esterifying an acyl-group to the sn-2 position of the glycerol backbone. PA is then transferred to the inner mitochondrial membrane to continue cardiolipin synthesis. Fourth, magnesium-dependent phosphatidate cytidylyltransferase catalyzes the conversion of PA into CDP-diacylglycerol. Fifth, CDP-diacylglycerol--glycerol-3-phosphate 3-phosphatidyltransferase synthesizes phosphatidylglycerophosphate (PGP). Sixth, phosphatidylglycerophosphatase and protein-tyrosine phosphatase dephosphorylates PGP to form phosphatidylglycerol (PG). Last, cardiolipin synthase catalyzes the synthesis of cardiolipin by transferring a phosphatidyl group from a second CDP-diacylglycerol to PG. It requires a divalent metal cation cofactor.

Proteins:
Cardiolipin synthase (CMP-forming), mitochondrial (CLS, Q93YW7); Phosphatidate cytidylyltransferase 1 (CDS1, O04928); 1-acyl-sn-glycerol-3-phosphate acyltransferase 3 (LPAT3, Q9SYC8); Putative dual specificity protein phosphatase DSP8 (AT2G35680, Q9ZQP1); glycerol-3-phosphate acyltransferase 1 (GPAT1, Q9SHJ5); CDP-diacylglycerol--glycerol-3-phosphate 3-phosphatidyltransferase 1, chloroplastic (PGP1, O80952); Glycerol-3-phosphate dehydrogenase [NAD(+)] 1, chloroplastic (DHAPRD, Q9SCX9)

Metabolites:
CDP-DG(18:3(6Z,9Z,12Z)/18:3(6Z,9Z,12Z)); CDP-DG(20:1(11Z)/22:0); CL(18:3(6Z,9Z,12Z)/18:3(6Z,9Z,12Z)/20:1(11Z)/22:0); Coenzyme A; Cytidine monophosphate; Cytidine triphosphate; Dihydroxyacetone phosphate; Glycerol 3-phosphate; Hydrogen Ion; LPA(18:3(6Z,9Z,12Z)/0:0); NAD; NADH; PA(18:3(6Z,9Z,12Z)/18:3(6Z,9Z,12Z)); PG(18:3(6Z,9Z,12Z)/18:3(6Z,9Z,12Z)); PGP(18:3(6Z,9Z,12Z)/18:3(6Z,9Z,12Z)); Phosphate; Pyrophosphate; Water; gamma-Linolenoyl-CoA

Reactions:
1. NADH + Dihydroxyacetone phosphate + Hydrogen Ion => NAD + Glycerol 3-phosphate; catalyst: Glycerol-3-phosphate dehydrogenase [NAD(+)], chloroplastic (DHAPRD)
2. gamma-Linolenoyl-CoA + Glycerol 3-phosphate => Coenzyme A + LPA(18:3(6Z,9Z,12Z)/0:0); catalyst: glycerol-3-phosphate acyltransferase 1 (GPAT1)
3. LPA(18:3(6Z,9Z,12Z)/0:0) + gamma-Linolenoyl-CoA => Coenzyme A + PA(18:3(6Z,9Z,12Z)/18:3(6Z,9Z,12Z)); catalyst: 1-acyl-sn-glycerol-3-phosphate acyltransferase 3 (LPAT3)
4. Transport: PA(18:3(6Z,9Z,12Z)/18:3(6Z,9Z,12Z)) [Mitochondrial Outer Membrane] => PA(18:3(6Z,9Z,12Z)/18:3(6Z,9Z,12Z)) [Mitochondrial Inner Membrane]
5. Cytidine triphosphate + PA(18:3(6Z,9Z,12Z)/18:3(6Z,9Z,12Z)) => CDP-DG(18:3(6Z,9Z,12Z)/18:3(6Z,9Z,12Z)) + Pyrophosphate; catalyst: Phosphatidate cytidylyltransferase 1 (CDS1); EC 2.7.7.41
6. CDP-DG(18:3(6Z,9Z,12Z)/18:3(6Z,9Z,12Z)) + Glycerol 3-phosphate => Cytidine monophosphate + PGP(18:3(6Z,9Z,12Z)/18:3(6Z,9Z,12Z)); catalyst: CDP-diacylglycerol--glycerol-3-phosphate 3-phosphatidyltransferase 1, chloroplastic (PGP1); EC 2.7.8.5
7. Water + PGP(18:3(6Z,9Z,12Z)/18:3(6Z,9Z,12Z)) => PG(18:3(6Z,9Z,12Z)/18:3(6Z,9Z,12Z)) + Phosphate; catalyst: Putative dual specificity protein phosphatase DSP8 (AT2G35680)
8. PG(18:3(6Z,9Z,12Z)/18:3(6Z,9Z,12Z)) + CDP-DG(20:1(11Z)/22:0) => CL(18:3(6Z,9Z,12Z)/18:3(6Z,9Z,12Z)/20:1(11Z)/22:0) + Cytidine monophosphate; catalyst: Cardiolipin synthase (CMP-forming), mitochondrial (CLS)

Linked pathways:
Glycolysis via Dihydroxyacetone phosphate

References:
PMID 22409430, PMID 22303259, PMID 9628582, PMID 27862469, PMID 14593172, PMID 12897259, PMID 11130712, PMID 14993207, PMID 9085581, PMID 12068104, PMID 10617197